604330.0 (lanl/friendlyNets): One carbon pool by folate
Organism: Parafannyhessea umbonata
10 reactions and 9 genes.
The model file names no subsystems; reactions are grouped by the subsystem or pathway that their identifiers have in BiGG, VMH, KEGG or MetaCyc, so a group may be only a fragment of its pathway.

1. 5-methyltetrahydrofolate:NADP+ oxidoreductase (rxn00910_c0), EC 1.5.1.20
   5-Methyltetrahydrofolate + NADP ⇌ 5-10-Methylenetetrahydrofolate + NADPH + H+  (cytosol)
   Genes: SDR65376.1

2. 5,10-methylenetetrahydrofolate:NADP+ oxidoreductase (rxn00907_c0), EC 1.5.1.5
   NADP + 5-10-Methylenetetrahydrofolate ⇌ 5-10-Methenyltetrahydrofolate + NADPH  (cytosol)
   Genes: SDR76300.1

3. 5,10-Methenyltetrahydrofolate 5-hydrolase(decyclizing) (rxn01211_c0), EC 3.5.4.9
   H2O + 5-10-Methenyltetrahydrofolate ⇌ H+ + 10-Formyltetrahydrofolate  (cytosol)
   Genes: SDR76300.1

4. 5-Formiminotetrahydrofolate ammonia-lyase (cyclizing) (rxn01654_c0), EC 4.3.1.4
   NH3 + 5-10-Methenyltetrahydrofolate → 5-Formiminotetrahydrofolate + 2 H+  (cytosol)
   Genes: SDR76314.1

5. rxn03005 (rxn03005_c0), EC 2.1.2.2
   N-Formyl-GAR + 2 H+ + Tetrahydrofolate ⇌ GAR + H2O + 5-10-Methenyltetrahydrofolate  (cytosol)
   Genes: SDR98786.1

6. S-Aminomethyldihydrolipoylprotein:(6S)-tetrahydrofolate aminomethyltransferase (ammonia-forming) (rxn01652_c0), EC 2.1.2.10
   H2O + 5-10-Methenyltetrahydrofolate ⇌ H+ + 5-Formyltetrahydrofolate  (cytosol)
   Genes: SDS04190.1

7. 5-Formyltetrahydrofolate cyclo-ligase (ADP-forming) (rxn01653_c0), EC 6.3.3.2
   5-Formyltetrahydrofolate + ATP → ADP + Phosphate + 5-10-Methenyltetrahydrofolate  (cytosol)
   Genes: SDR76354.1 or SDR74935.1

8. Formate:tetrahydrofolate ligase (ADP-forming) (rxn00690_c0), EC 6.3.4.3
   ATP + Formate + Tetrahydrofolate → ADP + Phosphate + 10-Formyltetrahydrofolate  (cytosol)
   Genes: SDR76334.1

9. 5,6,7,8-Tetrahydrofolate:NADP+ oxidoreductase (rxn00686_c0), EC 1.5.1.3
   NADP + Tetrahydrofolate ⇌ NADPH + H+ + Dihydrofolate  (cytosol)
   Genes: SDR75669.1

10. Dihydrofolate:NADP+ oxidoreductase (rxn01602_c0), EC 1.5.1.3
   Dihydrofolate + NADP ⇌ Folate + NADPH + H+  (cytosol)
   Genes: SDR75669.1